One subsystem of AGORA2 Acinetobacter baumannii OIFC099, a genome-scale metabolic model of Acinetobacter baumannii OIFC099, version 2.01: 14 reactions and 8 genes.

1. 1-deoxy-D-xylulose 5-phosphate synthase, EC 4.1.3.37
   Glyceraldehyde 3-phosphate + proton + Pyruvate → Carbon dioxide + 1-deoxy-D-xylulose 5-phosphate  (cytosol)
   Genes: 903930.3.68.peg
   MetaNetX MNXR55306

2. 1-deoxy-D-xylulose reductoisomerase, reversible, EC 1.1.1.267
   1-deoxy-D-xylulose 5-phosphate + proton + Nicotinamide adenine dinucleotide phosphate - reduced ⇌ 2-C-methyl-D-erythritol 4-phosphate + Nicotinamide adenine dinucleotide phosphate  (cytosol)
   Genes: ACIN5099_RS06815
   MetaNetX MNXR1818

3. 2-C-methyl-D-erythritol 4-phosphate cytidylyltransferase, EC 2.7.7.60
   2-C-methyl-D-erythritol 4-phosphate + CTP + proton → 4-(cytidine 5-diphospho)-2-C-methyl-D-erythritol + Diphosphate  (cytosol)
   Genes: ACIN5099_RS18095
   MetaNetX MNXR69431

4. 4-(cytidine 5-diphospho)-2-C-methyl-D-erythritol kinase, EC 2.7.1.148
   4-(cytidine 5-diphospho)-2-C-methyl-D-erythritol + ATP → 2-phospho-4-(cytidine 5-diphospho)-2-C-methyl-D-erythritol + ADP + proton  (cytosol)
   Genes: ACIN5099_RS0104130
   MetaNetX MNXR1102

5. 2-C-methyl-D-erythritol 2,4-cyclodiphosphate synthase, EC 4.6.1.12
   2-phospho-4-(cytidine 5-diphospho)-2-C-methyl-D-erythritol → 2-C-methyl-D-erythritol 2,4-cyclodiphosphate + CMP  (cytosol)
   Genes: ACIN5099_RS06760
   MetaNetX MNXR3474

6. 2C-methyl-D-erythritol 2,4 cyclodiphosphate dehydratase, EC 1.17.7.1
   2-C-methyl-D-erythritol 2,4-cyclodiphosphate + Nicotinamide adenine dinucleotide - reduced → 1-hydroxy-2-methyl-2-(E)-butenyl 4-diphosphate + Water + Nicotinamide adenine dinucleotide  (cytosol)
   Genes: ACIN5099_RS14500
   MetaNetX MNXR55700

7. 1-hydroxy-2-methyl-2-(E)-butenyl 4-diphosphate reductase (dmpp), EC 1.17.1.2
   1-hydroxy-2-methyl-2-(E)-butenyl 4-diphosphate + proton + Nicotinamide adenine dinucleotide - reduced → Dimethylallyl diphosphate + Water + Nicotinamide adenine dinucleotide  (cytosol)
   Genes: ACIN5099_RS05340
   MetaNetX MNXR68731

8. 4-hydroxy-3-methylbut-2-enyl diphosphate reductase (NADP), reversible, EC 1.17.1.2
   1-hydroxy-2-methyl-2-(E)-butenyl 4-diphosphate + proton + Nicotinamide adenine dinucleotide phosphate - reduced ⇌ Dimethylallyl diphosphate + Water + Nicotinamide adenine dinucleotide phosphate  (cytosol)
   Genes: ACIN5099_RS05340
   MetaNetX MNXR71767

9. 1-hydroxy-2-methyl-2-(E)-butenyl 4-diphosphate reductase (ipdp), EC 1.17.1.2
   1-hydroxy-2-methyl-2-(E)-butenyl 4-diphosphate + proton + Nicotinamide adenine dinucleotide - reduced → Water + Isopentenyl diphosphate + Nicotinamide adenine dinucleotide  (cytosol)
   Genes: ACIN5099_RS05340
   MetaNetX MNXR55660

10. all-trans-Heptaprenyltransferase, EC 2.5.1.90
   all-trans-Heptaprenyl diphosphate + Isopentenyl diphosphate → all-trans-Octaprenyl diphosphate + Diphosphate  (cytosol)
   MetaNetX MNXR74518

11. trans-hexaprenyltranstransferase, EC 2.5.1.30
   all-trans-Hexaprenyl diphosphate + Isopentenyl diphosphate → all-trans-Heptaprenyl diphosphate + Diphosphate  (cytosol)
   MetaNetX MNXR69238

12. Hexaprenyl-pyrophosphate-synthase, EC 2.5.1.83
   Farnesyl diphosphate + 3 Isopentenyl diphosphate → all-trans-Hexaprenyl diphosphate + 3 Diphosphate  (cytosol)
   MetaNetX MNXR57406

13. isopentenyl-diphosphateNAD(P)+ oxidoreductase, EC 1.17.1.2
   1-hydroxy-2-methyl-2-(E)-butenyl 4-diphosphate + proton + Nicotinamide adenine dinucleotide phosphate - reduced → Water + Isopentenyl diphosphate + Nicotinamide adenine dinucleotide phosphate  (cytosol)
   Genes: ACIN5099_RS05340
   MetaNetX MNXR57060

14. solanesyl-diphosphate:4-hydroxybenzoate nonaprenyltransferase
   4-hydroxybenzoate + all-trans-Nonaprenyl diphosphate; solanesyl diphosphate ⇌ Nonaprenyl-4-hydroxybenzoate + Diphosphate  (cytosol)
   Genes: ACIN5099_RS17375

Genes: ACIN5099_RS0104130, ACIN5099_RS05340, ACIN5099_RS06815, 903930.3.68.peg, ACIN5099_RS14500, ACIN5099_RS06760, ACIN5099_RS18095, ACIN5099_RS17375

Subsystem: Terpenoid backbone biosynthesis